Cardiolipin Biosynthesis CL(22:5(4Z,7Z,10Z,13Z,16Z)/18:0/20:2(11Z,14Z)/18:4(6Z,9Z,12Z,15Z)) (SMP0238975)

Organism: Homo sapiens
Category: Metabolite Pathway / Metabolic

Reactions among these elements:
1. Dihydroxyacetone phosphate + NADH => Glycerol 3-phosphate + NAD; catalysed by Glycerol-3-phosphate dehydrogenase [NAD(+)], cytoplasmic (GPD1)
2. Osbondoyl-CoA + Glycerol 3-phosphate => Coenzyme A + LysoPA(22:5(4Z,7Z,10Z,13Z,16Z)/0:0); catalysed by Glycerol-3-phosphate acyltransferase (GPAM)
3. LysoPA(22:5(4Z,7Z,10Z,13Z,16Z)/0:0) + Stearoyl-CoA => PA(22:5(4Z,7Z,10Z,13Z,16Z)/18:0) + Coenzyme A; catalysed by 1-Acyl-sn-glycerol-3-phosphate acyltransferase epsilon (AGPAT5)
4. Cytidine triphosphate + PA(22:5(4Z,7Z,10Z,13Z,16Z)/18:0) => Pyrophosphate + CDP-DG(22:5(4Z,7Z,10Z,13Z,16Z)/18:0); catalysed by Phosphatidate cytidylyltransferase 2 (CDS2)
5. CDP-DG(22:5(4Z,7Z,10Z,13Z,16Z)/18:0) + Glycerol 3-phosphate => PGP(22:5(4Z,7Z,10Z,13Z,16Z)/18:0) + Cytidine monophosphate; catalysed by CDP-diacylglycerol--glycerol-3-phosphate 3-phosphatidyltransferase, mitochondrial (PGS1)

Proteins:
Glycerol-3-phosphate dehydrogenase [NAD(+)], cytoplasmic (GPD1, P21695); 1-Acyl-sn-glycerol-3-phosphate acyltransferase epsilon (AGPAT5, Q9NUQ2); Phosphatidate cytidylyltransferase 2 (CDS2, O95674); CDP-diacylglycerol--glycerol-3-phosphate 3-phosphatidyltransferase, mitochondrial (PGS1, Q32NB8); Phosphatidylglycerophosphatase and protein-tyrosine phosphatase 1 (PTPMT1, Q8WUK0); Cardiolipin synthase (CRLS1, Q9UJA2); Glycerol-3-phosphate acyltransferase

Genes in the diagram:
GPAM

Metabolites:
CDP-DG(22:5(4Z,7Z,10Z,13Z,16Z)/18:0); Coenzyme A; Cytidine monophosphate; Cytidine triphosphate; Dihydroxyacetone phosphate; Glycerol 3-phosphate; Hydrogen Ion; LysoPA(22:5(4Z,7Z,10Z,13Z,16Z)/0:0); NAD; NADH; Osbondoyl-CoA; PA(22:5(4Z,7Z,10Z,13Z,16Z)/18:0); PG(16:0/16:0); PGP(22:5(4Z,7Z,10Z,13Z,16Z)/18:0); Phosphate; Pyrophosphate; Stearoyl-CoA; Water

Description:
Cardiolipin (CL) is an important component of the inner mitochondrial membrane where it constitutes about 20% of the total lipid composition. It is essential for the optimal function of numerous enzymes that are involved in mitochondrial energy metabolism (Wikipedia). Cardiolipin biosynthesis occurs mainly in the mitochondria, but there also exists an alternative synthesis route for CDP-diacylglycerol that takes place in the endoplasmic reticulum. This second route may supplement this pathway. All membrane-localized enzymes are coloured dark green in the image. First, dihydroxyacetone phosphate (or glycerone phosphate) from glycolysis is used by the cytosolic enzyme glycerol-3-phosphate dehydrogenase [NAD(+)] to synthesize sn-glycerol 3-phosphate. Second, the mitochondrial outer membrane enzyme glycerol-3-phosphate acyltransferase esterifies an acyl-group to the sn-1 position of sn-glycerol 3-phosphate to form 1-acyl-sn-glycerol 3-phosphate (lysophosphatidic acid or LPA). Third, the enzyme 1-acyl-sn-glycerol-3-phosphate acyltransferase converts LPA into phosphatidic acid (PA or 1,2-diacyl-sn-glycerol 3-phosphate) by esterifying an acyl-group to the sn-2 position of the glycerol backbone. PA is then transferred to the inner mitochondrial membrane to continue cardiolipin synthesis. Fourth, magnesium-dependent phosphatidate cytidylyltransferase catalyzes the conversion of PA into CDP-diacylglycerol. Fifth, CDP-diacylglycerol--glycerol-3-phosphate 3-phosphatidyltransferase synthesizes phosphatidylglycerophosphate (PGP). Sixth, phosphatidylglycerophosphatase and protein-tyrosine phosphatase dephosphorylates PGP to form phosphatidylglycerol (PG). Last, cardiolipin synthase catalyzes the synthesis of cardiolipin by transferring a phosphatidyl group from a second CDP-diacylglycerol to PG. It requires a divalent metal cation cofactor.

References:
PMID 16678169, PMID 21173190, PMID 22409430, PMID 16460752, PMID 24549054, PMID 7772607, PMID 14702039, PMID 17974005